AGORA2 Aeromonas hydrophila SNUFPC A8: N-glycan degradation
Organism: Aeromonas hydrophila SNUFPC A8
6 reactions and 6 genes.

1. CMP-N-acetylneuraminate:alpha-N-acetylneuraminyl-2,3-beta-D-galactoside alpha-2,8-N-acetylneuraminyltransferase (ANANBGANANT)
   CMP-N-acetyl-beta-neuraminate(2-) + alpha-N-acetylneuraminosyl-(2->3)-beta-D-galactosyl-(1->4)-beta-D-glucosylceramide(1-) ⇌ CMP + GD3 + H+  (cytosol)
   Genes: AH8_RS0108880

2. CMP-N-acetylneuraminate:alpha-N-acetylneuraminyl-2,3-beta-D-galactoside alpha-2,8-N-acetylneuraminyltransferase (ANANGAANT)
   alpha-N-Acetylneuraminyl-2,3-beta-D-galactosyl-R + CMP-N-acetyl-beta-neuraminate(2-) ⇌ alpha-N-Acetylneuraminyl-2,8-alpha-N-acetylneuraminyl-2,3-beta-D- galactosyl-R + CMP + H+  (cytosol)
   Genes: AH8_RS0108880

3. Acylneuraminyl hydrolase (ANH)
   N-acetylneuraminate + GT1b ⇌ GQ1 + H2O  (cytosol)
   Genes: AH8_RS0100050 or AH8_RS0101935

4. Acylneuraminyl hydrolase (ANMNLH)
   N-acetylneuraminate + D-galactosyl-N-acylsphingosine + H+ ⇌ N-Acetylneuraminyl-Galactosylceramide + H2O  (cytosol)
   Genes: AH8_RS0101935 or AH8_RS0100050

5. D-Galactosyl-N-acetyl-D-galactosaminyl-(N-acetylneuraminyl)-D- galactosyl-D-glucosylceramide galactohydrolase (GAGDGGCGH)
   ganglioside GM1 + H2O ⇌ N-Acetyl-D-galactosaminyl-1,4-beta-N-acetylneuraminyl-2,3-alpha-D- galactosyl-1,4-beta-D-glucosylceramide + D-Galactose  (cytosol)
   Genes: AH8_RS0112250

6. UDP-alpha-D-galactose:D-galactosyl-(1->4)-beta-D-glucosyl-R 3-beta-galactosyltransferase (GALGGT)
   D-Galactosyl-1,4-beta-D-glucosyl-R + UDP-D-galactose(2-) ⇌ D-Galactosyl-1,3-beta-D-galactosyl-1,4-beta-D-glucosyl-R + H+ + UDP  (cytosol)
   Genes: AH8_RS0104075 or WP_017408600.1